Homologous recombination - Buchnera aphidicola LL01 (Acyrthosiphon pisum)
KEGG pathway bua03440
Organism: Buchnera aphidicola LL01 (Acyrthosiphon pisum) (Prokaryotes > Bacteria > Enterobacteria > Buchnera)
Genes are placed on KEGG's reference pathway by orthology. The organism may not use every step.
Class: Genetic Information Processing > Replication and repair

Homologous recombination (HR) is essential for the accurate repair of DNA double-strand breaks (DSBs), potentially lethal lesions. HR takes place in the late S-G2 phase of the cell cycle and involves the generation of a single-stranded region of DNA, followed by strand invasion, formation of a Holliday junction, DNA synthesis using the intact strand as a template, branch migration and resolution. It is investigated that RecA/Rad51 family proteins play a central role. The breast cancer susceptibility protein Brca2 and the RecQ helicase BLM (Bloom syndrome mutated) are tumor suppressors that maintain genome integrity, at least in part, through HR.

Genes:
  CWO_02865: single-strand binding protein [K03111]
  CWO_02410: exodeoxyribonuclease V 67 kDa polypeptide [K03581; EC 3.1.11.5]
  CWO_01250: DNA polymerase III alpha chain [K02337; EC 2.7.7.7]
  CWO_00055: DNA polymerase III beta chain [K02338; EC 2.7.7.7]
  CWO_02550: DNA polymerase III subunits gamma and tau [K02343; EC 2.7.7.7]
  CWO_02345: DNA polymerase III delta subunit [K02340; EC 2.7.7.7]
  CWO_01865: DNA polymerase III delta' subunit [K02341; EC 2.7.7.7]
  CWO_01295: DNA polymerase III epsilon chain [K02342; EC 2.7.7.7]
  CWO_00590: primosomal protein N' [K04066; EC 5.6.2.4]
  CWO_00105: primosomal protein DnaI [K02317]
